output (mishakula-group/BioEMMA_article): bisabolene biosynthesis (engineered)
Organism: an organism or community that the file does not name
4 reactions and 2 genes.

1. Isopentenyl-diphosphate delta3-delta2-isomerase, EC 5.3.3.2
   Isopentenyldiphosphate <-> DMAPP  (cytosol)
   Genes: BJKHBEAE_02351
   KEGG R01123; MetaNetX MNXR100796

2. Dimethylallyl-diphosphate:isopentenyl-diphosphate, EC 2.5.1.1
   Isopentenyldiphosphate + DMAPP <-> PPi + H+ + Geranyldiphosphate  (cytosol)
   Genes: BJKHBEAE_02487
   KEGG R01658; MetaNetX MNXR97512

3. Geranyl-diphosphate:isopentenyl-diphosphate geranyltrans-transferase, EC 2.5.1.10
   Isopentenyldiphosphate + Geranyldiphosphate -> PPi + H+ + Farnesyldiphosphate  (cytosol)
   Genes: BJKHBEAE_02487
   KEGG R02003; MetaNetX MNXR99634

4. Isopentenyl phosphate isomerase, EC 5.3.3.2
   Isopentenyl phosphate <-> DMAP  (cytosol)
   Genes: BJKHBEAE_02351

Genes: BJKHBEAE_02351, BJKHBEAE_02487